GCA_000742135.1 (dienerlab/2026_strain_course): adenosylcobinamide-GDP salvage from cobinamide I
Organism: an organism or community that the file does not name
8 reactions and 4 genes.

1. ATP:cobinamide Cobeta-adenosyltransferase, EC 2.5.1.17
   ATP + Cobinamide <=> Triphosphate + Adenosyl cobinamide  (cytosol)
   Genes: KN046818_1_1787 or KN046818_1_3066 or KN046818_1_3378

2. ATP:cob(I)yrinic acid-a,c-diamide Cobeta-adenosyltransferase, EC 2.5.1.17
   ATP + Cob(I)yrinate diamide <=> Triphosphate + Adenosyl cobyrinate diamide  (cytosol)
   Genes: KN046818_1_1787 or KN046818_1_3066 or KN046818_1_3378

3. ATP:cob(I)alamin Co-beta-adenosyltransferase, EC 2.5.1.17
   ATP + Cbl <=> Triphosphate + Calomide  (cytosol)
   Genes: KN046818_1_1787 or KN046818_1_3066 or KN046818_1_3378

4. Adenosyl cobinamide kinase, EC 2.7.1.156
   ATP + Adenosyl cobinamide => H+ + ADP + Adenosyl cobinamide phosphate  (cytosol)
   Genes: KN046818_1_3410

5. Adenosyl cobinamide phosphate guanyltransferase, EC 2.7.7.62
   GTP + Adenosyl cobinamide phosphate <=> PPi + Adenosylcobinamide-GDP  (cytosol)
   Genes: KN046818_1_3410

6. rxn04413, EC 2.7.1.156
   GTP + Adenosyl cobinamide => H+ + GDP + Adenosyl cobinamide phosphate  (cytosol)
   Genes: KN046818_1_3410

7. cob(I)alamin adenosyltransferase, EC 2.5.1.17
   H2O + ATP + Cbl => PPi + Phosphate + H+ + Calomide  (cytosol)
   Genes: KN046818_1_1787 or KN046818_1_3066 or KN046818_1_3378

8. cob(II)yrinic acid-a,c-diamide:FMN oxidoreductase, EC 2.5.1.17
   FMNH2 + 2 Cob(II)yrinate diamide <=> 3 H+ + FMN + 2 Cob(I)yrinate diamide  (cytosol)
   Genes: KN046818_1_1787 or KN046818_1_3066 or KN046818_1_3378